Organism: Homo sapiens
Category: Metabolite Pathway / Metabolic

Description
A triglyceride (TG, triacylglycerol, TAG, or triacylglyceride) is an ester derived from glycerol and three fatty acids. Triglycerides are the main constituents of body fat in humans and other animals, as well as vegetable fat. They are also present in the blood to enable the bidirectional transference of adipose fat and blood glucose from the liver, and are a major component of human skin oils. (Wikipedia) De novo biosynthesis of triglycerides is also known as the phosphatidic acid pathway, and it is mainly associated with the liver and adipose tissue. All membrane-localized enzymes are coloured dark green in the image. First, dihydroxyacetone phosphate (or glycerone phosphate) from glycolysis is used by the cytosolic enzyme glycerol-3-phosphate dehydrogenase [NAD(+)] to synthesize sn-glycerol 3-phosphate. Second, the mitochondrial outer membrane enzyme glycerol-3-phosphate acyltransferase esterifies an acyl-group to the sn-1 position of sn-glycerol 3-phosphate to form 1-acyl-sn-glycerol 3-phosphate (lysophosphatidic acid or LPA). The next three steps are localized to the endoplasmic reticulum membrane. The enzyme 1-acyl-sn-glycerol-3-phosphate acyltransferase converts LPA into phosphatidic acid (1,2-diacyl-sn-glycerol 3-phosphate) by esterifying an acyl-group to the sn-2 position of the glycerol backbone. Next, magnesium-dependent phosphatidate phosphatase catalyzes the conversion of phosphatidic acid into diacylglycerol. Last, the enzyme diacylglycerol O-acyltransferase synthesizes triacylglycerol from diacylglycerol and a fatty acyl-CoA.

Steps
1. NADH + Dihydroxyacetone phosphate + Hydrogen Ion => NAD + Glycerol 3-phosphate; catalyst: Glycerol-3-phosphate dehydrogenase [NAD(+)], cytoplasmic (GPD1)
2. Isoeicosanoyl-CoA + Glycerol 3-phosphate => Coenzyme A + LPA(i-20:0/0:0); catalyst: Glycerol-3-phosphate acyltransferase 1, mitochondrial (GPAM)
3. LPA(i-20:0/0:0) + Tridecanoyl-CoA => Coenzyme A + PA(i-20:0/13:0); catalyst: 1-acyl-sn-glycerol-3-phosphate acyltransferase alpha (AGPAT1)
4. Water + PA(i-20:0/13:0) => DG(i-20:0/13:0/0:0) + Phosphate; catalyst: Phosphatidate phosphatase LPIN1 (LPIN1)
5. Anteisotridecanoyl-CoA + DG(i-20:0/13:0/0:0) => Coenzyme A + TG(i-20:0/13:0/a-13:0); catalyst: Diacylglycerol O-acyltransferase 1 (DGAT1)

Linked pathways
Glycolysis via Dihydroxyacetone phosphate

Proteins
Glycerol-3-phosphate acyltransferase 1, mitochondrial (GPAM, Q9HCL2); Glycerol-3-phosphate dehydrogenase [NAD(+)], cytoplasmic (GPD1, P21695); 1-acyl-sn-glycerol-3-phosphate acyltransferase alpha (AGPAT1, Q99943); Diacylglycerol O-acyltransferase 1 (DGAT1, O75907); Phosphatidate phosphatase LPIN1 (LPIN1, Q14693)

Metabolites
Anteisotridecanoyl-CoA; Coenzyme A; DG(i-20:0/13:0/0:0); Dihydroxyacetone phosphate; Glycerol 3-phosphate; Hydrogen Ion; Isoeicosanoyl-CoA; LPA(i-20:0/0:0); NAD; NADH; PA(i-20:0/13:0); Phosphate; TG(i-20:0/13:0/a-13:0); Tridecanoyl-CoA; Water

References
PMID 18238778, PMID 21873652, PMID 16214399, PMID 8944226, PMID 24549054, PMID 7772607, PMID 14702039, PMID 17974005

Pathway: De Novo Triacylglycerol Biosynthesis TG(i-20:0/13:0/a-13:0) (SMP0039908, PW040812)